Methane metabolism in Salmonella enterica subsp enterica serovar Agona str 26 F 98
Subsystem of AGORA2 Salmonella enterica subsp enterica serovar Agona str 26 F 98, a genome-scale metabolic model of Salmonella enterica subsp enterica serovar Agona str 26 F 98, version 2.01. It holds 5 reactions and 6 genes.

- D-arabino-6-Phospho-hex-3-ulose ⇌ D-Fructose 6-phosphate in the cytosol. 6-phospho-3-hexuloisomerase (EC 5.3.1.27), encoded by SA26_RS16020 or (SA26_RS19335 or WP_001149561.1). MetaNetX MNXR85335.
- alpha,beta-Dihydroxyethyl-ThDP + formaldehyde ⇌ glycerone + H+ + Thiamine diphosphate in the cytosol. alpha,beta-Dihydroxyethyl-TPP:formaldehyde glycolaldehydetransferase, encoded by WP_000006778.1.
- formaldehyde + D-xylulose 5-phosphate(2-) ⇌ glycerone + Glyceraldehyde 3-phosphate in the cytosol. D-Xylulose-5-phosphate:formaldehyde glycolaldehydetransferase, encoded by WP_000006778.1.
- hydroxymethylglutathione + NAD+ ⇌ S-formylglutathionate(1-) + H+ + NADH in the cytosol. formaldehyde dehydrogenase (EC 1.1.1, 1.1.1.284), encoded by SA26_RS12715. MetaNetX MNXR2062.
- S-(hydroxymethyl)glutathione(1-) + NADP+ ⇌ S-formylglutathionate(1-) + H+ + NADPH in the cytosol. S-(hydroxymethyl)glutathione:NADP+ oxidoreductase (EC 1.1.1.284), encoded by WP_000646110.1 or SA26_RS12715. MetaNetX MNXR8605.